One subsystem of Automatically generated model for Zebrafish-Liver-dko - Zebrafish-Liver-dko (SimonLammmm/ad-pd-retinoid), a genome-scale metabolic model of an organism or community that the file does not name: 4 reactions.
The model file names no subsystems; reactions are grouped by the subsystem or pathway that their identifiers have in BiGG, VMH, KEGG or MetaCyc, so a group may be only a fragment of its pathway.

1. [endoplasmic reticulum membrane], EC 1.14.14.1
   15HPET c [membrane] <=> 15H-11,12-EETA [endoplasmic reticulum lumen]

2. [endoplasmic reticulum membrane], EC 1.14.14.1
   15HPET c [membrane] <=> 15H-11,12-EETA [endoplasmic reticulum lumen]

3. [endoplasmic reticulum membrane], EC 1.14.14.1
   H2O [endoplasmic reticulum lumen] + 15H-11,12-EETA [endoplasmic reticulum lumen] <=> 11,12,15-THETA [membrane]

4. [endoplasmic reticulum membrane], EC 1.14.14.1
   H2O [endoplasmic reticulum lumen] + 15H-11,12-EETA [endoplasmic reticulum lumen] <=> 11,12,15-THETA [membrane]

Subsystem: Arachidonic acid metabolism